# Cardiolipin Biosynthesis CL(i-12:0/i-15:0/a-17:0/18:2(9Z,11Z)) (SMP0052086, PW052994)

Organism: Homo sapiens
Category: Disease

## Summary
Cardiolipin (CL) is an important component of the inner mitochondrial membrane where it constitutes about 20% of the total lipid composition. It is essential for the optimal function of numerous enzymes that are involved in mitochondrial energy metabolism. (Wikipedia) Cardiolipin biosynthesis occurs mainly in the mitochondria, but there also exists an alternative synthesis route for CDP-diacylglycerol that takes place in the endoplasmic reticulum. This second route may supplement this pathway. All membrane-localized enzymes are coloured dark green in the image. First, dihydroxyacetone phosphate (or glycerone phosphate) from glycolysis is used by the cytosolic enzyme glycerol-3-phosphate dehydrogenase [NAD(+)] to synthesize sn-glycerol 3-phosphate. Second, the mitochondrial outer membrane enzyme glycerol-3-phosphate acyltransferase esterifies an acyl-group to the sn-1 position of sn-glycerol 3-phosphate to form 1-acyl-sn-glycerol 3-phosphate (lysophosphatidic acid or LPA). Third, the enzyme 1-acyl-sn-glycerol-3-phosphate acyltransferase converts LPA into phosphatidic acid (PA or 1,2-diacyl-sn-glycerol 3-phosphate) by esterifying an acyl-group to the sn-2 position of the glycerol backbone. PA is then transferred to the inner mitochondrial membrane to continue cardiolipin synthesis. Fourth, magnesium-dependent phosphatidate cytidylyltransferase catalyzes the conversion of PA into CDP-diacylglycerol. Fifth, CDP-diacylglycerol--glycerol-3-phosphate 3-phosphatidyltransferase synthesizes phosphatidylglycerophosphate (PGP). Sixth, phosphatidylglycerophosphatase and protein-tyrosine phosphatase dephosphorylates PGP to form phosphatidylglycerol (PG). Last, cardiolipin synthase catalyzes the synthesis of cardiolipin by transferring a phosphatidyl group from a second CDP-diacylglycerol to PG. It requires a divalent metal cation cofactor. Newly synthesized cardiolipins undergo remodeling, a process carried out by the enzyme tafazzin. A mutated tafazzin gene disrupts this post-synthetic remodeling and causes Barth syndrome (BTHS), an X-linked human disease (PMID: 16973164). BTHS patients seem to lack acyl specificity and consequently, many potential cardiolipin species can exist (PMID: 16226238).

## Proteins
Phosphatidate cytidylyltransferase 2 (CDS2, O95674); Cardiolipin synthase (CRLS1, Q9UJA2); CDP-diacylglycerol--glycerol-3-phosphate 3-phosphatidyltransferase, mitochondrial (PGS1, Q32NB8); Glycerol-3-phosphate acyltransferase 1, mitochondrial (GPAM, Q9HCL2); Glycerol-3-phosphate dehydrogenase [NAD(+)], cytoplasmic (GPD1, P21695); Phosphatidylglycerophosphatase and protein-tyrosine phosphatase 1 (PTPMT1, Q8WUK0); 1-acyl-sn-glycerol-3-phosphate acyltransferase epsilon (AGPAT5, Q9NUQ2)

## Metabolites
CDP-DG(a-17:0/18:2(9Z,11Z)); CDP-DG(i-12:0/i-15:0); CL(i-12:0/i-15:0/a-17:0/18:2(9Z,11Z)); Coenzyme A; Cytidine monophosphate; Cytidine triphosphate; Dihydroxyacetone phosphate; Glycerol 3-phosphate; Hydrogen Ion; Isododecanoyl-CoA; Isopentadecanoyl-CoA; LPA(i-12:0/0:0); NAD; NADH; PA(i-12:0/i-15:0); PG(i-12:0/i-15:0); PGP(i-12:0/i-15:0); Phosphate; Pyrophosphate; Water

## Steps
1. NADH + Dihydroxyacetone phosphate + Hydrogen Ion => NAD + Glycerol 3-phosphate; catalyst: Glycerol-3-phosphate dehydrogenase [NAD(+)], cytoplasmic (GPD1)
2. Isododecanoyl-CoA + Glycerol 3-phosphate => Coenzyme A + LPA(i-12:0/0:0); catalyst: Glycerol-3-phosphate acyltransferase 1, mitochondrial (GPAM)
3. LPA(i-12:0/0:0) + Isopentadecanoyl-CoA => Coenzyme A + PA(i-12:0/i-15:0); catalyst: 1-acyl-sn-glycerol-3-phosphate acyltransferase epsilon (AGPAT5)
4. Cytidine triphosphate + PA(i-12:0/i-15:0) => Pyrophosphate + CDP-DG(i-12:0/i-15:0); catalyst: Phosphatidate cytidylyltransferase 2 (CDS2); EC 2.7.7.41
5. Glycerol 3-phosphate + CDP-DG(i-12:0/i-15:0) => PGP(i-12:0/i-15:0) + Cytidine monophosphate; catalyst: CDP-diacylglycerol--glycerol-3-phosphate 3-phosphatidyltransferase, mitochondrial (PGS1); EC 2.7.8.5
6. PGP(i-12:0/i-15:0) + Water => PG(i-12:0/i-15:0) + Phosphate; catalyst: Phosphatidylglycerophosphatase and protein-tyrosine phosphatase 1 (PTPMT1)
7. CDP-DG(a-17:0/18:2(9Z,11Z)) + PG(i-12:0/i-15:0) => Cytidine monophosphate + CL(i-12:0/i-15:0/a-17:0/18:2(9Z,11Z)); catalyst: Cardiolipin synthase (CRLS1)

## Linked pathways
Glycolysis via Dihydroxyacetone phosphate

## References
PMID 16678169, PMID 21173190, PMID 22409430, PMID 18238778, PMID 16460752, PMID 24549054, PMID 7772607, PMID 14702039, PMID 17974005